Glutathione metabolism - Pedobacter sp. FW305-3-2-15-E-R2A2
KEGG pathway pedf00480
Organism: Pedobacter sp. FW305-3-2-15-E-R2A2 (Prokaryotes > Bacteria > Bacteroidota > Pedobacter)
Genes are placed on KEGG's reference pathway by orthology. The organism may not use every step.
Only part of this genome's gene assignments is listed here.
Class: Metabolism > Metabolism of other amino acids

Reactions:
* NADP+ => NADPH. 6-Phospho-D-gluconate + NADP+ <=> D-Ribulose 5-phosphate + CO2 + NADPH + H+ (R01528, EC 1.1.1.44). Catalysed by 6-phosphogluconate dehydrogenase: gndA (AAFF35_20120).
* NADP+ => NADPH. beta-D-Glucose 6-phosphate + NADP+ <=> D-Glucono-1,5-lactone 6-phosphate + NADPH + H+ (R02736, EC 1.1.1.363, 1.1.1.49). Catalysed by glucose-6-phosphate 1-dehydrogenase: zwf (AAFF35_20125).
